SRR9274862.asm1 (Gibbons-Lab/2021_microbiome_course_data): Alternate Carbon Metabolism
Organism: an organism or community that the file does not name
111 reactions and 77 genes.
The model file names no subsystems; reactions are grouped by the subsystem or pathway that their identifiers have in BiGG, VMH, KEGG or MetaCyc, so a group may be only a fragment of its pathway.

- (S)-Propane-1,2-diol [extracellular space] ⇌ (S)-Propane-1,2-diol [cytosol]. S-Propane-1,2-diol facilitated transport, encoded by k141_62_3.
- H+ + L-Lactaldehyde + NADH ⇌ (S)-Propane-1,2-diol + NAD+ in the cytosol. Lacaldehyde reductase (S-propane-1,2-diol forming) (EC 1.1.1.77), encoded by k141_28_26 or k141_4_41 or k141_61_20 or k141_83_25.
- 3-Hydroxypropanal + H+ + NADPH ⇌ 1,3-Propanediol + NADP+ in the cytosol. 1,3-propanediol dehydrogenase, encoded by k141_61_20.
- 2-dehydro-3-deoxy-D-arabinonate ⇌ Glycolaldehyde + Pyruvate in the cytosol. 2-dehydro-3-deoxy-D-arabinonate Aldolase, encoded by k141_60_96.
- 2-Dehydro-D-gluconate + H+ + NADH → D-Gluconate + NAD+ in the cytosol. 2-dehydro-D-gluconate reductase (NADH), encoded by k141_33_8.
- D-Gluconate + NAD+ ⇌ 5-Dehydro-D-gluconate + H+ + NADH in the cytosol. 5-keto-D-gluconate 5-reductase, encoded by k141_46_6.
- 5-Dehydro-D-gluconate + H+ + NADPH → D-Gluconate + NADP+ in the cytosol. 5-dehydro-D-gluconate reductase (EC 1.1.1.69), encoded by k141_46_6.
- ATP + D-Gluconate → 6-Phospho-D-gluconate + ADP + H+ in the cytosol. Gluconokinase (EC 2.7.1.12), encoded by k141_23_6 or k141_60_17.
- 6-Phospho-D-gluconate + H2O → D-Gluconate + Phosphate in the cytosol. Phosphogluconate phosphatase, encoded by k141_78_40.
- 5-Dehydro-D-gluconate + H+ + NADH ⇌ L-Idonate + NAD+ in the cytosol. L-idonate 5-dehydrogenase (EC 1.1.1.264, 1.1.1.366), no gene assigned.
- 2-Dehydro-D-gluconate + H+ + NADPH → D-Gluconate + NADP+ in the cytosol. 2-dehydro-D-gluconate reductase (NADPH) (EC 1.1.1.215), encoded by k141_33_8.
- N-acetylmuramate 6-phosphate + H2O → N-Acetyl-D-glucosamine 6-phosphate + D-Lactate in the cytosol. N-acetylmuramate 6-phosphate hydrolase (EC 4.2.1.126), no gene assigned.
- N-Acetyl-D-glucosamine 6-phosphate + H2O → Acetate + D-Glucosamine 6-phosphate in the cytosol. N-acetylglucosamine-6-phosphate deacetylase (EC 3.5.1.25), encoded by k141_43_21.
- D-Glucosamine 6-phosphate + H2O → D-Fructose 6-phosphate + Ammonium in the cytosol. Glucosamine-6-phosphate deaminase (EC 3.5.99.6), encoded by k141_43_20.
- D-Fructose 6-phosphate + H2O → D-Fructose + Phosphate in the cytosol. D-fructose 6-phosphate phosphatase, encoded by k141_25_47.
- ATP + D-Fructose → ADP + D-Fructose 6-phosphate + H+ in the cytosol. Hexokinase (D-fructose:ATP) (EC 2.7.1.1, 2.7.1.4), encoded by k141_43_16 or k141_43_18 or k141_61_17 or k141_69_7 or k141_83_44.
- D-Mannitol 1-phosphate + NAD+ ⇌ D-Fructose 6-phosphate + H+ + NADH in the cytosol. Mannitol-1-phosphate 5-dehydrogenase (EC 1.1.1.17), no gene assigned.
- D-Mannose 6-phosphate ⇌ D-Fructose 6-phosphate in the cytosol. Mannose-6-phosphate isomerase (EC 5.3.1.8), encoded by k141_51_2 or k141_72_53.
- NAD+ + D-Sorbitol 6-phosphate ⇌ D-Fructose 6-phosphate + H+ + NADH in the cytosol. Sorbitol-6-phosphate dehydrogenase (EC 1.1.1.140), no gene assigned.
- D-Glucose ⇌ D-Fructose in the cytosol. Xylose isomerase (EC 5.3.1.5), encoded by k141_1_4.
- N-Acetyl-D-mannosamine 6-phosphate ⇌ N-Acetyl-D-glucosamine 6-phosphate in the cytosol. N-acetylmannosamine 6-phosphate epimerase (EC 5.1.3.9), no gene assigned.
- N-Acetylneuraminate → N-Acetyl-D-mannosamine + Pyruvate in the cytosol. N-Acetylneuraminate lyase (EC 4.1.3.3), encoded by k141_60_96.
- N-Acetyl-D-mannosamine + ATP → N-Acetyl-D-mannosamine 6-phosphate + ADP + H+ in the cytosol. N-acetyl-D-mannosamine kinase (EC 2.7.1.60), encoded by k141_1_10 or k141_83_42.
- Adenosine + H2O → Adenine + D-Ribose in the cytosol. Adenosine hydrolase (EC 3.2.2.1, 3.2.2.7, 3.2.2.8), encoded by k141_61_18 or k141_71_28.
- ATP + D-Ribose → ADP + H+ + Alpha-D-Ribose 5-phosphate in the cytosol. Ribokinase (EC 2.7.1.15), encoded by k141_61_11 or k141_61_21 or k141_69_7.
- Alpha-D-Ribose 1-phosphate ⇌ Alpha-D-Ribose 5-phosphate in the cytosol. Phosphopentomutase (EC 5.4.2.2, 5.4.2.7), encoded by k141_19_7 or k141_60_102.
- H2O + Alpha-D-Ribose 5-phosphate → Phosphate + D-Ribose in the cytosol. Ribose 5-phosphate phosphatase, encoded by k141_25_47.
- Methanol + NAD+ ⇌ Formaldehyde + H+ + NADH in the cytosol. Alcohol dehydrogenase (methanol) (EC 1.1.1.244), encoded by k141_4_41 or k141_83_25.
- Butanol + NAD+ ⇌ Butanal + H+ + NADH in the cytosol. Alcohol dehydrogenase (butanol) (EC 1.1.1.-), encoded by k141_4_45 or k141_83_25.
- Butanal + H2O + NAD+ → Butyrate (n-C4:0) + 2 H+ + NADH in the cytosol. Aldehyde dehydrogenase (butanal, NAD), encoded by k141_28_26.
- Acetyl-CoA + Butyrate (n-C4:0) → Acetate + Butanoyl-CoA in the cytosol. Acetyl-CoA:butyrate-CoA transferase (EC 2.8.3.8), no gene assigned.
- H2O + NAD+ + Phenylacetaldehyde ⇌ 2 H+ + NADH + Phenylacetic acid in the cytosol. Aldehyde dehydrogenase (phenylacetaldehyde, NAD) (EC 1.2.1.39, 1.2.1.5), encoded by k141_28_26.
- H2O + NADP+ + Propanal → 2 H+ + NADPH + Propionate (n-C3:0) in the cytosol. Aldehyde dehydrogenase (propanal, NADP), encoded by k141_61_20.
- ADP + Propanoyl phosphate ⇌ ATP + Propionate (n-C3:0) in the cytosol. Propionate kinase (EC 2.7.2.15), encoded by k141_34_68.
- L-Arabinose ⇌ L-Ribulose in the cytosol. L-arabinose isomerase (EC 5.3.1.4, 5.3.1.5), encoded by k141_60_19.
- ATP + L-Ribulose → ADP + H+ + L-Ribulose 5-phosphate in the cytosol. L-ribulokinase (L-ribulose) (EC 2.7.1.16), encoded by k141_48_38 or k141_60_17.
- L-Ribulose 5-phosphate ⇌ D-Xylulose 5-phosphate in the cytosol. L-ribulose-phosphate 4-epimerase (EC 5.1.3.4), encoded by k141_36_48 or k141_60_18.
- L-ascorbate-6-phosphate + H2O → 3-keto-L-gulonate-6-phosphate + H+ in the cytosol. L-ascorbate 6-phosphate lactonase (EC 3.1.1.-), no gene assigned.
- 3-keto-L-gulonate-6-phosphate + H+ → CO2 + L-Xylulose 5-phosphate in the cytosol. 3-keto-L-gulonate 6-phosphate decarboxylase (EC 4.1.1.85), no gene assigned.
- L-Xylulose 5-phosphate → L-Ribulose 5-phosphate in the cytosol. L-xylulose 5-phosphate 3-epimerase (EC 5.-.-.-, 5.1.3.22), no gene assigned.
- 6-Phospho-beta-D-glucosyl-(1,4)-D-glucose + H2O → D-Glucose 6-phosphate + D-Glucose in the cytosol. 6-phospho-beta-glucosidase, no gene assigned.
- D-Glucose 1-phosphate ⇌ D-Glucose 6-phosphate in the cytosol. Phosphoglucomutase (EC 5.4.2.2, 5.4.2.5, 5.4.2.8), encoded by k141_19_7 or k141_60_102.
- Cyclic diguanosine monophosphate + H2O → 5-Phosphoguanylyl(3->5)guanosine + H+ in the cytosol. 3,5-cyclic-nucleotide phosphodiesterase, encoded by k141_50_15.
- Cytidine + H2O → Cytosine + D-Ribose in the cytosol. Cytidine hydrolase (EC 3.2.2.3, 3.2.2.8), encoded by k141_61_18.
- Diacetylchitobiose-6-phosphate + H2O → N-Acetyl-D-glucosamine 6-phosphate + N-Acetyl-D-glucosamine in the cytosol. Diacetylchitobiose-6-phosphate hydrolase, no gene assigned.
- 2,5-diketo-D-gluconate + H+ + NADPH → 2-Dehydro-L-gulonate + NADP+ in the cytosol. 2,5-diketo-D-gluconate reductase, encoded by k141_48_39 or k141_60_34.
- 2-Dehydro-L-gulonate + H+ + NADH → L-Idonate + NAD+ in the cytosol. 2-dehydro-L-gulonate reductase (NADH), encoded by k141_33_8.
- 2-Dehydro-L-gulonate + H+ + NADPH → L-Idonate + NADP+ in the cytosol. 2-dehydro-L-gulonate reductase (NADPH), encoded by k141_33_8.
- 2,5-diketo-D-gluconate + H+ + NADH → 5-Dehydro-D-gluconate + NAD+ in the cytosol. 2,5-diketo-D-gluconate reductase (NADH), encoded by k141_33_8.
- 2,5-diketo-D-gluconate + H+ + NADPH → 5-Dehydro-D-gluconate + NADP+ in the cytosol. 2,5-diketo-D-gluconate reductase (NADPH) (EC 1.1.1.215), encoded by k141_33_8.
- ATP + Deoxyribose → 2-Deoxy-D-ribose 5-phosphate + ADP + H+ in the cytosol. Deoxyribokinase (EC 2.7.1.15), encoded by k141_61_11 or k141_61_21 or k141_69_7.
- 2-Deoxy-D-ribose 5-phosphate → Acetaldehyde + Glyceraldehyde 3-phosphate in the cytosol. Deoxyribose-phosphate aldolase (EC 4.1.2.4), no gene assigned.
- Acetaldehyde + H2O + NAD+ → Acetate + 2 H+ + NADH in the cytosol. Aldehyde dehydrogenase (acetaldehyde, NAD) (EC 1.2.1.3, 1.2.1.5), encoded by k141_28_26.
- Acetaldehyde + H2O + NADP+ → Acetate + 2 H+ + NADPH in the cytosol. Aldehyde dehydrogenase (acetaldehyde, NADP) (EC 1.2.1.-, 1.2.1.4, 1.2.1.5), encoded by k141_28_26 or k141_61_20.
- Glyceraldehyde 3-phosphate + H2O → D-Glyceraldehyde + Phosphate in the cytosol. Glyceraldehyde-3-phosphate phosphatase, encoded by k141_25_47.
- D-Glyceraldehyde + H+ + NADH ⇌ Glycerol + NAD+ in the cytosol. Alcohol dehydrogenase (glycerol) (EC 1.1.1.21, 1.1.1.72), encoded by k141_37_5 or k141_4_41 or k141_4_45 or k141_61_20 or k141_83_25.
- Glycerol + NAD+ → Dihydroxyacetone + H+ + NADH in the cytosol. Glycerol dehydrogenase (EC 1.1.1.6), encoded by k141_61_20.
- Dihydroxyacetone + Phosphoenolpyruvate → Dihydroxyacetone phosphate + Pyruvate in the cytosol. Dihydroxyacetone phosphotransferase (EC 2.7.1.121), encoded by k141_62_2 or (k141_62_1 and k141_62_2).
- Dihydroxyacetone phosphate + H2O → Dihydroxyacetone + Phosphate in the cytosol. Alkaline phosphatase (EC 3.1.3.1, 3.1.3.2), encoded by k141_50_40.
- L-Fuculose 1-phosphate ⇌ Dihydroxyacetone phosphate + L-Lactaldehyde in the cytosol. L-fuculose 1-phosphate aldolase (EC 4.1.2.17), encoded by k141_60_18.
- Glycerol 3-phosphate + NADP+ ⇌ Dihydroxyacetone phosphate + H+ + NADPH in the cytosol. Glycerol-3-phosphate dehydrogenase (NADP) (EC 1.1.1.94), encoded by k141_71_73.
- H2O + L-Lactaldehyde + NAD+ → 2 H+ + L-Lactate + NADH in the cytosol. Lactaldehyde dehydrogenase (EC 1.2.1.22), encoded by k141_28_26.
- ATP + Glycerol → ADP + Glycerol 3-phosphate + H+ in the cytosol. Glycerol kinase (EC 2.7.1.30), encoded by k141_48_38.
- D-Fructose 1-phosphate + H2O → D-Fructose + Phosphate in the cytosol. D-fructose 1-phosphate phosphatase, encoded by k141_25_47.
- H2O + Sucrose 6-phosphate → D-Fructose + D-Glucose 6-phosphate in the cytosol. Beta-fructofuranosidase (EC 3.2.1.26), encoded by k141_30_62.
- H2O + Melibiose → D-Galactose + D-Glucose in the cytosol. A-galactosidase (melibiose) (EC 3.2.1.22), encoded by k141_24_13 or k141_30_14.
- ATP + D-Galactose ⇌ ADP + Alpha-D-Galactose 1-phosphate + H+ in the cytosol. Galactokinase (EC 2.7.1.6), encoded by k141_60_76.
- Alpha-D-Galactose 1-phosphate + UDPglucose ⇌ D-Glucose 1-phosphate + UDPgalactose in the cytosol. UDPglucose--hexose-1-phosphate uridylyltransferase (EC 2.7.7.12), encoded by k141_60_75.
- Maltopentaose + Phosphate ⇌ D-Glucose 1-phosphate + Maltotetraose in the cytosol. Maltodextrin phosphorylase (maltopentaose) (EC 2.4.1.1), encoded by k141_24_24.
- Maltohexaose + Phosphate ⇌ D-Glucose 1-phosphate + Maltopentaose in the cytosol. Maltodextrin phosphorylase (maltohexaose) (EC 2.4.1.1), encoded by k141_24_24.
- Maltoheptaose + Phosphate ⇌ D-Glucose 1-phosphate + Maltohexaose in the cytosol. Maltodextrin phosphorylase (maltoheptaose) (EC 2.4.1.1), encoded by k141_24_24.
- Maltose + Maltohexaose → D-Glucose + Maltoheptaose in the cytosol. Amylomaltase (maltohexaose) (EC 2.4.1.25), encoded by k141_4_33 or k141_78_25.
- H2O + Maltoheptaose → D-Glucose + Maltohexaose in the cytosol. Maltodextrin glucosidase (maltoheptaose) (EC 3.2.1.20), encoded by k141_30_14 or k141_3_3 or k141_72_8.
- H2O + Maltohexaose → D-Glucose + Maltopentaose in the cytosol. Maltodextrin glucosidase (maltohexaose) (EC 3.2.1.20), encoded by k141_30_14 or k141_3_3 or k141_72_8.
- Maltose + Maltopentaose → D-Glucose + Maltohexaose in the cytosol. Amylomaltase (maltopentaose) (EC 2.4.1.25), encoded by k141_4_33 or k141_78_25.
- H2O + Maltopentaose → D-Glucose + Maltotetraose in the cytosol. Maltodextrin glucosidase (maltopentaose) (EC 3.2.1.20, 3.2.1.74), encoded by k141_30_14 or k141_3_3 or k141_72_8.
- Maltose + Maltotetraose → D-Glucose + Maltopentaose in the cytosol. Amylomaltase (maltotetraose) (EC 2.4.1.25), encoded by k141_4_33 or k141_78_25.
- H2O + Maltotetraose → D-Glucose + Maltotriose in the cytosol. Maltodextrin glucosidase (maltotetraose), encoded by k141_30_14 or k141_3_3 or k141_72_8.
- Maltose + Maltotriose → D-Glucose + Maltotetraose in the cytosol. Amylomaltase (maltotriose) (EC 2.4.1.25), encoded by k141_4_33 or k141_78_25.
- H2O + Maltotriose → D-Glucose + Maltose in the cytosol. Maltodextrin glucosidase (maltotriose) (EC 3.2.1.20), encoded by k141_30_14 or k141_3_3 or k141_72_8.
- Trehalose ⇌ Maltose in the cytosol. Maltose trehalose isomerase (EC 5.4.99.16), encoded by k141_3_3 or k141_3_5 or k141_78_23.
- UDPglucose ⇌ UDPgalactose in the cytosol. UDPglucose 4-epimerase (EC 5.1.3.2), encoded by k141_45_8 or k141_83_23.
- Galactitol 1-phosphate + NAD+ ⇌ H+ + NADH + D-Tagatose 6-phosphate in the cytosol. Galactitol-1-phosphate dehydrogenase (EC 1.1.1.251), encoded by k141_37_5 or k141_4_37.
- (3S)-3-Hydroxyadipyl-CoA + NAD+ ⇌ H+ + NADH + 3-Oxoadipyl-CoA in the cytosol. 3-hydroxyadipyl-CoA dehydrogenase (NAD+) (EC 1.1.1.157, 1.1.1.35), encoded by k141_30_15.
- H+ + Hydroxypyruvate + NADH → (R)-Glycerate + NAD+ in the cytosol. Hydroxypyruvate reductase (NADH) (EC 1.1.1.26, 1.1.1.29, 1.1.1.81), encoded by k141_33_8 or k141_48_18 or k141_48_23 or k141_4_30.
- H+ + Hydroxypyruvate + NADPH → (R)-Glycerate + NADP+ in the cytosol. Hydroxypyruvate reductase (NADPH) (EC 1.1.1.79, 1.1.1.81), encoded by k141_33_8 or k141_48_18.
- Acetyl-CoA + Hexanoate (n-C6:0) → Acetate + Hexanoyl-CoA (n-C6:0CoA) in the cytosol. Acetyl-CoA:hexanoate-CoA transferase (EC 2.8.3.8), no gene assigned.
- H2O + Lactose → D-Galactose + D-Glucose in the cytosol. B-galactosidase (EC 3.2.1.108, 3.2.1.23), encoded by k141_34_63 or k141_60_119 or k141_61_7.
- H2O + Lactose → D-Galactose + D-Glucose in the periplasm. B-galactosidase (EC 3.2.1.108, 3.2.1.23), encoded by k141_61_4.
- D-Malate + NAD+ → CO2 + NADH + Pyruvate in the cytosol. Malate decarboxylating oxidoreductase (decarboxylating) (EC 1.1.1.83), encoded by k141_60_68.
- FAD + Isovaleryl-CoA ⇌ 3-Methylbut-2-enoyl-CoA + FADH2 in the cytosol. 3-Methylbutanoyl-CoA:(acceptor) 2,3-oxidoreductase (EC 1.3.8.4, 1.3.8.7, 1.3.99.10), no gene assigned.
- 2-Methylcitrate → Cis-2-Methylaconitate + H2O in the cytosol. 2-methylcitrate dehydratase (EC 4.2.1.79), no gene assigned.
- Cis-2-Methylaconitate + H2O ⇌ Methylisocitrate in the cytosol. 2-methylisocitrate dehydratase (EC 4.2.1.99), encoded by k141_43_72.
- H+ + (S)-Methylmalonyl-CoA → CO2 + Propanoyl-CoA in the cytosol. Methylmalonyl-CoA decarboxylase (EC 4.1.1.41, 4.1.1.9), encoded by k141_77_8.
- Phosphate + Propanoyl-CoA → CoA + Propanoyl phosphate in the cytosol. Phosphate acetyltransferase (EC 2.3.1.222, 2.3.1.8), encoded by k141_34_69.
- 2-Oxobutanoate + CoA → Formate + Propanoyl-CoA in the cytosol. 2-Oxobutanoate formate lyase (EC 2.3.1.54), encoded by k141_34_105 or (k141_34_105 and k141_34_106).
- 2-Phosphoglycolate + H2O → Glycolate + Phosphate in the cytosol. Phosphoglycolate phosphatase (EC 3.1.3.18), encoded by k141_61_19 or k141_78_40.
- D-Mannose 1-phosphate ⇌ D-Mannose 6-phosphate in the cytosol. Phosphomannomutase (EC 5.4.2.8), encoded by k141_19_7 or k141_60_102 or k141_72_53.
- H2O + D-Mannose 6-phosphate → D-Mannose + Phosphate in the cytosol. Mannose 6-phosphate phosphatase, encoded by k141_25_47.
- ATP + D-Mannose → ADP + H+ + D-Mannose 6-phosphate in the cytosol. Hexokinase (D-mannose:ATP) (EC 2.7.1.1, 2.7.1.7), encoded by k141_43_18 or k141_83_42.
- H+ + D-Lactaldehyde + NADPH → (R)-Propane-1,2-diol + NADP+ in the cytosol. Propane-1,2-diol:NADP+ 1-oxidoreductase (EC 1.1.1), encoded by k141_48_39.
- H2O + D-Ribulose 5-phosphate → Phosphate + D-Ribulose in the cytosol. Ribulose-5-Phosphate Phosphatase, encoded by k141_25_47.
- H2O + Sucrose → D-Fructose + D-Glucose in the cytosol. Sucrose hydrolyzing enzyme (EC 2.4.1.10, 2.4.1.4, 2.4.1.9, 3.2.1.10, 3.2.1.20, 3.2.1.26, 3.2.1.48), encoded by k141_30_62 or k141_3_3.
- H2O + Alpha,alpha'-Trehalose 6-phosphate → D-Glucose 6-phosphate + D-Glucose in the cytosol. Trehalose-6-phosphate hydrolase (EC 3.2.1.122, 3.2.1.93), encoded by k141_3_3.
- H2O + Uridine → D-Ribose + Uracil in the cytosol. Uridine hydrolase (EC 3.2.2.3), encoded by k141_61_18.
- D-Xylose ⇌ D-Xylulose in the cytosol. Xylose isomerase (EC 5.3.1.5), encoded by k141_1_4.
- ATP + D-Xylulose → ADP + H+ + D-Xylulose 5-phosphate in the cytosol. Xylulokinase (EC 2.7.1.17), encoded by k141_1_9 or k141_48_38 or k141_60_17.
- Gamma-glutamyl-gamma-butyraldehyde + H2O + NADP+ ⇌ Gamma-glutamyl-gamma aminobutyric acid + 2 H+ + NADPH in the cytosol. Gamma-glutamyl-gamma aminobutyric acid dehydrogenase (EC 1.2.1.-), no gene assigned.
- Gamma-glutamyl-gamma aminobutyric acid + H2O → 4-Aminobutanoate + L-Glutamate in the cytosol. Gamma-glutamyl-gamma-aminobutyric acid hydrolase (EC 3.5.1.94), encoded by k141_60_20.
- ATP + L-Glutamate + Putrescine → ADP + Gamma-glutamyl-putrescine + H+ + Phosphate in the cytosol. Gamma glutamyl putrescine synthase (EC 6.3.1.11), encoded by k141_48_29.
- Gamma-glutamyl-putrescine + H2O + O2 → Gamma-glutamyl-gamma-butyraldehyde + Hydrogen peroxide + Ammonium in the cytosol. Gamma glutamyl putrescine oxidase, no gene assigned.

Genes: k141_62_3, k141_61_20, k141_60_96, k141_33_8, k141_46_6, k141_61_18, k141_71_28, k141_43_21, k141_4_41, k141_83_25, k141_37_5, k141_4_45, k141_28_26, k141_50_40, k141_4_33, k141_78_25, k141_1_10, k141_83_42, k141_60_19, k141_50_15, k141_62_2, k141_62_1, k141_48_39, k141_60_34, k141_61_11, k141_61_21, k141_69_7, k141_25_47, k141_60_18, k141_30_62, k141_71_73, k141_43_20, k141_60_76, k141_24_13, k141_30_14, k141_60_20, k141_48_29, k141_4_37, k141_48_38, k141_23_6, k141_60_17, k141_78_40, k141_30_15, k141_43_18, k141_43_16, k141_61_17, k141_83_44, k141_48_18, k141_48_23, k141_4_30, k141_34_63, k141_60_119, k141_61_7, k141_61_4, k141_60_68, k141_51_2, k141_72_53, k141_43_72, k141_3_3, k141_72_8, k141_24_24, k141_77_8, k141_3_5, k141_78_23, k141_34_105, k141_34_106, k141_61_19, k141_19_7, k141_60_102, k141_34_68, k141_34_69, k141_36_48, k141_45_8, k141_83_23, k141_60_75, k141_1_4, k141_1_9